EMBL GEMs Clostridium senegalense JC122 type strain JC122: Oxidative Phosphorylation
Organism: Clostridium senegalense JC122 type strain JC122
7 reactions and 5 genes.
The model file names no subsystems; reactions are grouped by the subsystem or pathway that their identifiers have in BiGG, VMH, KEGG or MetaCyc, so a group may be only a fragment of its pathway.

1. Calcium transport via ABC system (CA2abc), EC 3.6.3.8
   ATP [cytosol] + H2O [cytosol] + Calcium [extracellular space] → ADP [cytosol] + Calcium [cytosol] + H+ [cytosol] + Phosphate [cytosol]
   Genes: WP_010293149.1

2. L-Lactate dehydrogenase (ubiquinone) (L_LACD2), EC 1.1.2.3
   L-Lactate + Ubiquinone-8 → Pyruvate + Ubiquinol-8  (cytosol)
   Genes: WP_010293056.1

3. L-Lactate dehydrogenase (menaquinone) (L_LACD3), EC 1.1.2.3
   L-Lactate + Menaquinone 8 → Menaquinol 8 + Pyruvate  (cytosol)
   Genes: WP_010293056.1

4. Nitrate reductase (Ubiquinol-8) (NO3R1)
   2 H+ [cytosol] + Nitrate [cytosol] + Ubiquinol-8 [cytosol] → H2O [cytosol] + Nitrite [cytosol] + Ubiquinone-8 [cytosol] + 2 H+ [extracellular space]

5. Nitrite Reductase (NADH) (NTRIR2x), EC 1.7.1.4
   5 H+ + 3 Nicotinamide adenine dinucleotide - reduced + Nitrite → 2 H2O + 3 Nicotinamide adenine dinucleotide + Ammonium  (cytosol)
   Genes: WP_010295559.1

6. Succinate dehydrogenase (irreversible) (SUCDi)
   Ubiquinone-8 + Succinate → Fumarate + Ubiquinol-8  (cytosol)

7. Thioredoxin reductase (NADPH) (TRDR), EC 1.8.1.9
   H+ + Nicotinamide adenine dinucleotide phosphate - reduced + Oxidized thioredoxin → Nicotinamide adenine dinucleotide phosphate + Reduced thioredoxin  (cytosol)
   Genes: WP_010294275.1 or WP_010295606.1